A KEGG organism pathway
Organism: Escherichia coli O83:H1 NRG 857C (AIEC) (Prokaryotes > Bacteria > Enterobacteria > Escherichia)
Projected from a reference pathway through KEGG orthologs, so not all of it need apply to this organism.

## Reactions
* Succinate + Quinone => Fumarate + Hydroquinone. Quinone + Succinate <=> Hydroquinone + Fumarate (R02164, EC 1.3.5.1). Catalysed by succinate dehydrogenase flavoprotein subunit: sdhA (NRG857_03220); succinate dehydrogenase iron-sulfur subunit: sdhB (NRG857_03225); succinate dehydrogenase cytochrome b subunit: sdhC (NRG857_03210); succinate dehydrogenase membrane anchor subunit: sdhD (NRG857_03215); succinate dehydrogenase flavoprotein subunit: NRG857_21140; succinate dehydrogenase iron-sulfur subunit: NRG857_21135; succinate dehydrogenase subunit C: NRG857_21130; succinate dehydrogenase subunit D: NRG857_21125.
* Ubiquinone + NADH + H+ => Ubiquinol + NAD+. Ubiquinone + NADH + H+ + 4 H+ <=> Ubiquinol + NAD+ + 4 H+ (R11945, EC 7.1.1.2). Catalysed by NADH-quinone oxidoreductase subunit A: NRG857_11585; NADH-quinone oxidoreductase subunit B: NRG857_11580; NADH-quinone oxidoreductase subunit E: NRG857_11570; NADH-quinone oxidoreductase subunit F: NRG857_11565; NADH-quinone oxidoreductase subunit G: NRG857_11560; NADH-quinone oxidoreductase subunit H: NRG857_11555; NADH-quinone oxidoreductase subunit I: NRG857_11550; NADH-quinone oxidoreductase subunit J: NRG857_11545; NADH-quinone oxidoreductase subunit K: NRG857_11540; NADH-quinone oxidoreductase subunit L: NRG857_11535; NADH-quinone oxidoreductase subunit M: NRG857_11530; NADH-quinone oxidoreductase subunit N: NRG857_11525; NADH-quinone oxidoreductase subunit C/D: NRG857_11575.

## Other genes on the map
* NRG857_05350: respiratory NADH dehydrogenase 2/cupric reductase [K03885; EC 1.6.5.9]
* NRG857_02015: protoheme IX farnesyltransferase [K02257; EC 2.5.1.141]
* NRG857_02020: cytochrome o ubiquinol oxidase subunit IV [K02300]
* NRG857_02025: cytochrome o ubiquinol oxidase subunit III [K02299]
* NRG857_02030: cytochrome o ubiquinol oxidase subunit I [K02298; EC 7.1.1.3]
* NRG857_02035: cytochrome o ubiquinol oxidase subunit II [K02297; EC 7.1.1.3]
* NRG857_03260: cytochrome d terminal oxidase subunit I [K00425; EC 7.1.1.7]
* NRG857_04450: cytochrome bd-II oxidase subunit I [K00425; EC 7.1.1.7]
* NRG857_03265: cytochrome d terminal oxidase subunit II [K00426; EC 7.1.1.7]
* NRG857_04455: cytochrome bd-II oxidase subunit II [K00426; EC 7.1.1.7]
* NRG857_03270: hypothetical protein [K00424; EC 7.1.1.7]
* NRG857_04460: hypothetical protein [K22501; EC 7.1.1.7]
* NRG857_18595: F0F1 ATP synthase subunit alpha [K02111; EC 7.1.2.2, 7.2.2.1]
* NRG857_18585: F0F1 ATP synthase subunit beta [K02112; EC 7.1.2.2, 7.2.2.1]
* NRG857_18590: F0F1 ATP synthase subunit gamma [K02115]
* NRG857_18600: F0F1 ATP synthase subunit delta [K02113]
* atpC (NRG857_18580): F0F1 ATP synthase subunit epsilon [K02114]
* NRG857_18615: F0F1 ATP synthase subunit A [K02108]
* NRG857_18605: F0F1 ATP synthase subunit B [K02109]
* NRG857_18610: F0F1 ATP synthase subunit C [K02110]
* NRG857_21500: inorganic pyrophosphatase [K01507; EC 3.6.1.1]
* NRG857_12425: polyphosphate kinase [K00937; EC 2.7.4.1]

This pathway is Oxidative phosphorylation - Escherichia coli O83:H1 NRG 857C (AIEC).
KEGG pathway eln00190
Class: Metabolism > Energy metabolism

## Modules complete in this genome
* Fumarate reductase, prokaryotes (M00150)
* Cytochrome bd ubiquinol oxidase (M00153)
* NADH:quinone oxidoreductase, prokaryotes (M00144)
* Succinate dehydrogenase, prokaryotes (M00149)
* Cytochrome o ubiquinol oxidase (M00417)
* F-type ATPase, prokaryotes and chloroplasts (M00157)
